One subsystem of AGORA2 Haemophilus influenzae PittEE, a genome-scale metabolic model of Haemophilus influenzae PittEE, version 2.01: 110 reactions and 6 genes.
Reactions are grouped by the subsystem they have in other AGORA2 strains.

1. 10-methyl-trans-undec-2-enoyl-ACPNAD+ oxidoreductase (A-specific), EC 1.3.1.9
   10-methyl-trans-undec-2-enoyl-ACP + H+ + NADH → 10-methyl-undecanoyl-ACP + NAD+  (cytoplasm)
   Genes: Haemophilus_influenzae_PittEE__.RAST.CDS.677

2. 10-methyl-undecanoyl-ACPmalonyl-[acyl-carrier-protein] C-acyltransferase (decarboxylating), EC 2.3.1.41
   10-methyl-undecanoyl-ACP + H+ + Malonyl-[acyl-carrier protein] → 12-methyl-3-oxo-tridecanoyl-ACP + acyl carrier protein + CO2  (cytoplasm)
   Genes: unknown gene and Haemophilus_influenzae_PittEE__.RAST.CDS.501

3. 12-methyl-3-oxo-tridecanoyl-ACPNADP+ oxidoreductase, EC 1.1.1.100
   12-methyl-3-oxo-tridecanoyl-ACP + H+ + NADPH ⇌ 12-methyl-3-hydroxy-tridecanoyl-ACP + NADP+  (cytoplasm)
   Genes: Haemophilus_influenzae_PittEE__.RAST.CDS.504

4. Fatty-acyl-ACP synthase (n-C14:0ACP), reversed
   acyl carrier protein + CO2 + H2O + Myristoyl-ACP (n-C14:0ACP) + 2 NADP+ → Dodecanoyl-ACP (n-C12:0ACP) + 3 H+ + Malonyl-[acyl-carrier protein] + 2 NADPH  (cytoplasm)

5. 3-oxoacyl-[acyl-carrier-protein] synthase (n-C14:0), EC 2.3.1.41
   Dodecanoyl-ACP (n-C12:0ACP) + H+ + Malonyl-[acyl-carrier protein] → 3-Oxotetradecanoyl-[acyl-carrier protein] + acyl carrier protein + CO2  (cytoplasm)
   Genes: (Haemophilus_influenzae_PittEE__.RAST.CDS.501 and unknown gene) or Haemophilus_influenzae_PittEE__.RAST.CDS.1059

6. 3-oxoacyl-[acyl-carrier-protein] reductase (n-C14:0), EC 1.1.1.100
   3-Oxotetradecanoyl-[acyl-carrier protein] + H+ + NADPH ⇌ (R)-3-Hydroxytetradecanoyl-[acyl-carrier protein] + NADP+  (cytoplasm)
   Genes: Haemophilus_influenzae_PittEE__.RAST.CDS.504

7. 3-hydroxyacyl-[acyl-carrier-protein] dehydratase (n-C14:0), EC 4.2.1.59
   (R)-3-Hydroxytetradecanoyl-[acyl-carrier protein] → H2O + trans-Tetradec-2-enoyl-[acyl-carrier protein]  (cytoplasm)

8. enoyl-[acyl-carrier-protein] reductase (NADH) (n-C14:0), EC 1.3.1.9
   H+ + NADH + trans-Tetradec-2-enoyl-[acyl-carrier protein] → Myristoyl-ACP (n-C14:0ACP) + NAD+  (cytoplasm)
   Genes: Haemophilus_influenzae_PittEE__.RAST.CDS.677

9. 3-oxoacyl-[acyl-carrier-protein] synthase (n-C16:0), EC 2.3.1.41
   H+ + Malonyl-[acyl-carrier protein] + Myristoyl-ACP (n-C14:0ACP) → 3-Oxohexadecanoyl-[acyl-carrier protein] + acyl carrier protein + CO2  (cytoplasm)
   Genes: (unknown gene and Haemophilus_influenzae_PittEE__.RAST.CDS.501) or Haemophilus_influenzae_PittEE__.RAST.CDS.1059

10. 3-oxoacyl-[acyl-carrier-protein] reductase (n-C16:0), EC 1.1.1.100
   3-Oxohexadecanoyl-[acyl-carrier protein] + H+ + NADPH ⇌ R-3-hydroxypalmitoyl-[acyl-carrier protein] + NADP+  (cytoplasm)
   Genes: Haemophilus_influenzae_PittEE__.RAST.CDS.504

11. 3-hydroxyacyl-[acyl-carrier-protein] dehydratase (n-C16:0), EC 4.2.1.59
   R-3-hydroxypalmitoyl-[acyl-carrier protein] → H2O + trans-Hexadec-2-enoyl-[acyl-carrier protein]  (cytoplasm)

12. enoyl-[acyl-carrier-protein] reductase (NADH) (n-C16:0), EC 1.3.1.9
   H+ + NADH + trans-Hexadec-2-enoyl-[acyl-carrier protein] → NAD+ + Palmitoyl-ACP (n-C16:0ACP)  (cytoplasm)
   Genes: Haemophilus_influenzae_PittEE__.RAST.CDS.677

13. 3-oxoacyl-[acyl-carrier-protein] synthase (n-C18:0), EC 2.3.1.41
   H+ + Malonyl-[acyl-carrier protein] + Palmitoyl-ACP (n-C16:0ACP) → 3-Oxooctadecanoyl-[acyl-carrier protein] + acyl carrier protein + CO2  (cytoplasm)
   Genes: Haemophilus_influenzae_PittEE__.RAST.CDS.501 and unknown gene

14. 3-oxoacyl-[acyl-carrier-protein] reductase (n-C18:0), EC 1.1.1.100
   3-Oxooctadecanoyl-[acyl-carrier protein] + H+ + NADPH ⇌ (R)-3-Hydroxyoctadecanoyl-[acyl-carrier protein] + NADP+  (cytoplasm)
   Genes: Haemophilus_influenzae_PittEE__.RAST.CDS.504

15. 3-hydroxyacyl-[acyl-carrier-protein] dehydratase (n-C18:0), EC 4.2.1.59
   (R)-3-Hydroxyoctadecanoyl-[acyl-carrier protein] → H2O + trans-octadec-2-enoyl-[acyl-carrier protein]  (cytoplasm)

16. enoyl-[acyl-carrier-protein] reductase (NADH) (n-C18:0), EC 1.3.1.9
   H+ + NADH + trans-octadec-2-enoyl-[acyl-carrier protein] → NAD+ + Octadecanoyl-ACP (n-C18:0ACP)  (cytoplasm)
   Genes: Haemophilus_influenzae_PittEE__.RAST.CDS.677

17. 3-oxoacyl-[acyl-carrier-protein] synthase (n-C10:0), EC 2.3.1.41
   H+ + Malonyl-[acyl-carrier protein] + Octanoyl-ACP (n-C8:0ACP) → 3-Oxodecanoyl-[acyl-carrier protein] + acyl carrier protein + CO2  (cytoplasm)
   Genes: (unknown gene and Haemophilus_influenzae_PittEE__.RAST.CDS.501) or Haemophilus_influenzae_PittEE__.RAST.CDS.1059

18. 3-oxoacyl-[acyl-carrier-protein] reductase (n-C10:0), EC 1.1.1.100
   3-Oxodecanoyl-[acyl-carrier protein] + H+ + NADPH ⇌ (R)-3-Hydroxydecanoyl-[acyl-carrier protein] + NADP+  (cytoplasm)
   Genes: Haemophilus_influenzae_PittEE__.RAST.CDS.504

19. 3-hydroxyacyl-[acyl-carrier-protein] dehydratase (n-C10:0), EC 4.2.1.59
   (R)-3-Hydroxydecanoyl-[acyl-carrier protein] → H2O + trans-Dec-2-enoyl-[acyl-carrier protein]  (cytoplasm)

20. enoyl-[acyl-carrier-protein] reductase (NADH) (n-C10:0), EC 1.3.1.9
   H+ + NADH + trans-Dec-2-enoyl-[acyl-carrier protein] → Decanoyl-ACP (n-C10:0ACP) + NAD+  (cytoplasm)
   Genes: Haemophilus_influenzae_PittEE__.RAST.CDS.677

21. 3-oxoacyl-[acyl-carrier-protein] synthase (n-C12:0), EC 2.3.1.41
   Decanoyl-ACP (n-C10:0ACP) + H+ + Malonyl-[acyl-carrier protein] → 3-Oxododecanoyl-[acyl-carrier protein] + acyl carrier protein + CO2  (cytoplasm)
   Genes: (unknown gene and Haemophilus_influenzae_PittEE__.RAST.CDS.501) or Haemophilus_influenzae_PittEE__.RAST.CDS.1059

22. 3-oxoacyl-[acyl-carrier-protein] reductase (n-C12:0), EC 1.1.1.100
   3-Oxododecanoyl-[acyl-carrier protein] + H+ + NADPH ⇌ (R)-3-Hydroxydodecanoyl-[acyl-carrier protein] + NADP+  (cytoplasm)
   Genes: Haemophilus_influenzae_PittEE__.RAST.CDS.504

23. 3-hydroxyacyl-[acyl-carrier-protein] dehydratase (n-C12:0), EC 4.2.1.59
   (R)-3-Hydroxydodecanoyl-[acyl-carrier protein] → H2O + trans-Dodec-2-enoyl-[acyl-carrier protein]  (cytoplasm)

24. enoyl-[acyl-carrier-protein] reductase (NADH) (n-C12:0), EC 1.3.1.9
   H+ + NADH + trans-Dodec-2-enoyl-[acyl-carrier protein] → Dodecanoyl-ACP (n-C12:0ACP) + NAD+  (cytoplasm)
   Genes: Haemophilus_influenzae_PittEE__.RAST.CDS.677

25. 10-methyl-dodecanoyl-ACPmalonyl-[acyl-carrier-protein] C-acyltransferase (decarboxylating), EC 2.3.1.41
   10-methyl-dodecanoyl-ACP + H+ + Malonyl-[acyl-carrier protein] → 12-methyl-3-oxo-tetra-decanoyl-ACP + acyl carrier protein + CO2  (cytoplasm)
   Genes: Haemophilus_influenzae_PittEE__.RAST.CDS.501 and unknown gene

26. 12-methyl-3-oxo-tetra-decanoyl-ACPNADP+ oxidoreductase, EC 1.1.1.100
   12-methyl-3-oxo-tetra-decanoyl-ACP + H+ + NADPH ⇌ 12-methyl-3-hydroxy-tetra-decanoyl-ACP + NADP+  (cytoplasm)
   Genes: Haemophilus_influenzae_PittEE__.RAST.CDS.504

27. 12-methyl-3-hydroxy-tetra-decanoyl-ACP hydro-lyase, EC 4.2.1.59
   12-methyl-3-hydroxy-tetra-decanoyl-ACP → 12-methyl-trans-tetra-dec-2-enoyl-ACP + H2O  (cytoplasm)

28. 12-methyl-trans-tetra-dec-2-enoyl-ACPNAD+ oxidoreductase (A-specific), EC 1.3.1.9
   12-methyl-trans-tetra-dec-2-enoyl-ACP + H+ + NADH → 12-methyl-tetra-decanoyl-ACP + NAD+  (cytoplasm)
   Genes: Haemophilus_influenzae_PittEE__.RAST.CDS.677

29. 12-methyl-tetra-decanoyl-ACPmalonyl-[acyl-carrier-protein] C-acyltransferase (decarboxylating), EC 2.3.1.41
   12-methyl-tetra-decanoyl-ACP + H+ + Malonyl-[acyl-carrier protein] → 14-methyl-3-oxo-hexa-decanoyl-ACP + acyl carrier protein + CO2  (cytoplasm)
   Genes: Haemophilus_influenzae_PittEE__.RAST.CDS.501 and unknown gene

30. 14-methyl-3-oxo-hexa-decanoyl-ACPNADP+ oxidoreductase, EC 1.1.1.100
   14-methyl-3-oxo-hexa-decanoyl-ACP + H+ + NADPH ⇌ 14-methyl-3-hydroxy-hexa-decanoyl-ACP + NADP+  (cytoplasm)
   Genes: Haemophilus_influenzae_PittEE__.RAST.CDS.504

31. 14-methyl-3-hydroxy-hexa-decanoyl-ACP hydro-lyase, EC 4.2.1.59
   14-methyl-3-hydroxy-hexa-decanoyl-ACP → 14-methyl-trans-hexa-dec-2-enoyl-ACP + H2O  (cytoplasm)

32. 14-methyl-trans-hexa-dec-2-enoyl-ACPNAD+ oxidoreductase (A-specific), EC 1.3.1.9
   14-methyl-trans-hexa-dec-2-enoyl-ACP + H+ + NADH → 14-methyl-hexa-decanoyl-ACP + NAD+  (cytoplasm)
   Genes: Haemophilus_influenzae_PittEE__.RAST.CDS.677

33. 11-methyl-dodecanoyl-ACPmalonyl-[acyl-carrier-protein] C-acyltransferase (decarboxylating), EC 2.3.1.41
   11-methyl-dodecanoyl-ACP + H+ + Malonyl-[acyl-carrier protein] → 13-methyl-3-oxo-tetra-decanoyl-ACP + acyl carrier protein + CO2  (cytoplasm)
   Genes: Haemophilus_influenzae_PittEE__.RAST.CDS.501 and unknown gene

34. 13-methyl-3-oxo-tetra-decanoyl-ACPNADP+ oxidoreductase, EC 1.1.1.100
   13-methyl-3-oxo-tetra-decanoyl-ACP + H+ + NADPH ⇌ 13-methyl-3-hydroxy-tetra-decanoyl-ACP + NADP+  (cytoplasm)
   Genes: Haemophilus_influenzae_PittEE__.RAST.CDS.504

35. 13-methyl-3-hydroxy-tetra-decanoyl-ACP hydro-lyase, EC 4.2.1.59
   13-methyl-3-hydroxy-tetra-decanoyl-ACP → 13-methyl-trans-tetra-dec-2-enoyl-ACP + H2O  (cytoplasm)

36. 13-methyl-trans-tetra-dec-2-enoyl-ACPNAD+ oxidoreductase (A-specific), EC 1.3.1.9
   13-methyl-trans-tetra-dec-2-enoyl-ACP + H+ + NADH → 13-methyl-tetra-decanoyl-ACP + NAD+  (cytoplasm)
   Genes: Haemophilus_influenzae_PittEE__.RAST.CDS.677

37. 13-methyl-tetra-decanoyl-ACPmalonyl-[acyl-carrier-protein] C-acyltransferase (decarboxylating), EC 2.3.1.41
   13-methyl-tetra-decanoyl-ACP + H+ + Malonyl-[acyl-carrier protein] → 15-methyl-3-oxo-hexa-decanoyl-ACP + acyl carrier protein + CO2  (cytoplasm)
   Genes: unknown gene and Haemophilus_influenzae_PittEE__.RAST.CDS.501

38. 15-methyl-3-oxo-hexa-decanoyl-ACPNADP+ oxidoreductase, EC 1.1.1.100
   15-methyl-3-oxo-hexa-decanoyl-ACP + H+ + NADPH ⇌ 15-methyl-3-hydroxy-hexa-decanoyl-ACP + NADP+  (cytoplasm)
   Genes: Haemophilus_influenzae_PittEE__.RAST.CDS.504

39. 15-methyl-3-hydroxy-hexa-decanoyl-ACP hydro-lyase, EC 4.2.1.59
   15-methyl-3-hydroxy-hexa-decanoyl-ACP → 15-methyl-trans-hexa-dec-2-enoyl-ACP + H2O  (cytoplasm)

40. 15-methyl-trans-hexa-dec-2-enoyl-ACPNAD+ oxidoreductase (A-specific), EC 1.3.1.9
   15-methyl-trans-hexa-dec-2-enoyl-ACP + H+ + NADH → 15-methyl-hexa-decanoyl-ACP + NAD+  (cytoplasm)
   Genes: Haemophilus_influenzae_PittEE__.RAST.CDS.677

41. 12-methyl-tridecanoyl-ACPmalonyl-[acyl-carrier-protein] C-acyltransferase (decarboxylating), EC 2.3.1.41
   12-methyl-tridecanoyl-ACP + H+ + Malonyl-[acyl-carrier protein] → 14-methyl-3-oxo-pentadecanoyl-ACP + acyl carrier protein + CO2  (cytoplasm)
   Genes: Haemophilus_influenzae_PittEE__.RAST.CDS.501 and unknown gene

42. 14-methyl-3-oxo-pentadecanoyl-ACPNADP+ oxidoreductase, EC 1.1.1.100
   14-methyl-3-oxo-pentadecanoyl-ACP + H+ + NADPH ⇌ 14-methyl-3-hydroxy-pentadecanoyl-ACP + NADP+  (cytoplasm)
   Genes: Haemophilus_influenzae_PittEE__.RAST.CDS.504

43. 2-methylpropionyl-ACPmalonyl-[acyl-carrier-protein] C-acyltransferase (decarboxylating), EC 2.3.1.41
   2-methylpropionyl-ACP,isobutyryl-ACP + H+ + Malonyl-[acyl-carrier protein] → 4-methyl-3-oxo-pentanoyl-ACP + acyl carrier protein + CO2  (cytoplasm)
   Genes: unknown gene and Haemophilus_influenzae_PittEE__.RAST.CDS.501

44. 4-methyl-3-oxo-pentanoyl-ACPNADP+ oxidoreductase, EC 1.1.1.100
   4-methyl-3-oxo-pentanoyl-ACP + H+ + NADPH ⇌ 4-methyl-3-hydroxy-pentanoyl-ACP + NADP+  (cytoplasm)
   Genes: Haemophilus_influenzae_PittEE__.RAST.CDS.504

45. 3-methylbutanoyl-ACPmalonyl-[acyl-carrier-protein] C-acyltransferase (decarboxylating), EC 2.3.1.41
   3-methylbutanoyl-ACP,isovaleryl-ACP + H+ + Malonyl-[acyl-carrier protein] → 5-methyl-3-oxo-hexanoyl-ACP + acyl carrier protein + CO2  (cytoplasm)
   Genes: Haemophilus_influenzae_PittEE__.RAST.CDS.501 and unknown gene

46. 5-methyl-3-oxo-hexanoyl-ACPNADP+ oxidoreductase, EC 1.1.1.100
   5-methyl-3-oxo-hexanoyl-ACP + H+ + NADPH ⇌ 5-methyl-3-hydroxy-hexanoyl-ACP + NADP+  (cytoplasm)
   Genes: Haemophilus_influenzae_PittEE__.RAST.CDS.504

47. 5-methyl-3-hydroxy-hexanoyl-ACP hydro-lyase, EC 4.2.1.59
   5-methyl-3-hydroxy-hexanoyl-ACP → 5-methyl-trans-hex-2-enoyl-ACP + H2O  (cytoplasm)

48. 5-methyl-trans-hex-2-enoyl-ACPNAD+ oxidoreductase (A-specific), EC 1.3.1.9
   5-methyl-trans-hex-2-enoyl-ACP + H+ + NADH → 5-methyl-hexanoyl-ACP + NAD+  (cytoplasm)
   Genes: Haemophilus_influenzae_PittEE__.RAST.CDS.677

49. 5-methyl-hexanoyl-ACPmalonyl-[acyl-carrier-protein] C-acyltransferase (decarboxylating), EC 2.3.1.41
   5-methyl-hexanoyl-ACP + H+ + Malonyl-[acyl-carrier protein] → 7-methyl-3-oxo-octanoyl-ACP + acyl carrier protein + CO2  (cytoplasm)
   Genes: Haemophilus_influenzae_PittEE__.RAST.CDS.501 and unknown gene

50. 7-methyl-3-oxo-octanoyl-ACPNADP+ oxidoreductase, EC 1.1.1.100
   7-methyl-3-oxo-octanoyl-ACP + H+ + NADPH ⇌ 7-methyl-3-hydroxy-octanoyl-ACP + NADP+  (cytoplasm)
   Genes: Haemophilus_influenzae_PittEE__.RAST.CDS.504

51. 7-methyl-3-hydroxy-octanoyl-ACP hydro-lyase, EC 4.2.1.59
   7-methyl-3-hydroxy-octanoyl-ACP → 7-methyl-trans-oct-2-enoyl-ACP + H2O  (cytoplasm)

52. 7-methyl-trans-oct-2-enoyl-ACPNAD+ oxidoreductase (A-specific), EC 1.3.1.9
   7-methyl-trans-oct-2-enoyl-ACP + H+ + NADH → 7-methyl-octanoyl-ACP + NAD+  (cytoplasm)
   Genes: Haemophilus_influenzae_PittEE__.RAST.CDS.677

53. 7-methyl-octanoyl-ACPmalonyl-[acyl-carrier-protein] C-acyltransferase (decarboxylating), EC 2.3.1.41
   7-methyl-octanoyl-ACP + H+ + Malonyl-[acyl-carrier protein] → 9-methyl-3-oxo-decanoyl-ACP + acyl carrier protein + CO2  (cytoplasm)
   Genes: unknown gene and Haemophilus_influenzae_PittEE__.RAST.CDS.501

54. 9-methyl-3-oxo-decanoyl-ACPNADP+ oxidoreductase, EC 1.1.1.100
   9-methyl-3-oxo-decanoyl-ACP + H+ + NADPH ⇌ 9-methyl-3-hydroxy-decanoyl-ACP + NADP+  (cytoplasm)
   Genes: Haemophilus_influenzae_PittEE__.RAST.CDS.504

55. 9-methyl-3-hydroxy-decanoyl-ACP hydro-lyase, EC 4.2.1.59
   9-methyl-3-hydroxy-decanoyl-ACP → 9-methyl-trans-dec-2-enoyl-ACP + H2O  (cytoplasm)

56. 9-methyl-trans-dec-2-enoyl-ACPNAD+ oxidoreductase (A-specific), EC 1.3.1.9
   9-methyl-trans-dec-2-enoyl-ACP + H+ + NADH → 9-methyl-decanoyl-ACP + NAD+  (cytoplasm)
   Genes: Haemophilus_influenzae_PittEE__.RAST.CDS.677

57. 9-methyl-decanoyl-ACPmalonyl-[acyl-carrier-protein] C-acyltransferase (decarboxylating), EC 2.3.1.41
   9-methyl-decanoyl-ACP + H+ + Malonyl-[acyl-carrier protein] → 11-methyl-3-oxo-dodecanoyl-ACP + acyl carrier protein + CO2  (cytoplasm)
   Genes: unknown gene and Haemophilus_influenzae_PittEE__.RAST.CDS.501

58. 11-methyl-3-oxo-dodecanoyl-ACPNADP+ oxidoreductase, EC 1.1.1.100
   11-methyl-3-oxo-dodecanoyl-ACP + H+ + NADPH ⇌ 11-methyl-3-hydroxy-dodecanoyl-ACP + NADP+  (cytoplasm)
   Genes: Haemophilus_influenzae_PittEE__.RAST.CDS.504

59. 11-methyl-3-hydroxy-dodecanoyl-ACP hydro-lyase, EC 4.2.1.59
   11-methyl-3-hydroxy-dodecanoyl-ACP → 11-methyl-trans-dodec-2-enoyl-ACP + H2O  (cytoplasm)

60. 11-methyl-trans-dodec-2-enoyl-ACPNAD+ oxidoreductase (A-specific), EC 1.3.1.9
   11-methyl-trans-dodec-2-enoyl-ACP + H+ + NADH → 11-methyl-dodecanoyl-ACP + NAD+  (cytoplasm)
   Genes: Haemophilus_influenzae_PittEE__.RAST.CDS.677

61. 4-methyl-3-oxo-hexanoyl-ACPmalonyl-[acyl-carrier-protein] C-acyltransferase (decarboxylating), EC 2.3.1.41
   2-methylbutanoyl-ACP,2-methylbutyryl-ACP + H+ + Malonyl-[acyl-carrier protein] → 4-methyl-3-oxo-hexanoyl-ACP + acyl carrier protein + CO2  (cytoplasm)
   Genes: unknown gene and Haemophilus_influenzae_PittEE__.RAST.CDS.501

62. 4-methyl-3-oxo-hexanoyl-ACPNADP+ oxidoreductase, EC 1.1.1.100
   4-methyl-3-oxo-hexanoyl-ACP + H+ + NADPH ⇌ 4-methyl-3-hydroxy-hexanoyl-ACP + NADP+  (cytoplasm)
   Genes: Haemophilus_influenzae_PittEE__.RAST.CDS.504

63. 4-methyl-3-hydroxy-hexanoyl-ACP hydro-lyase, EC 4.2.1.59
   4-methyl-3-hydroxy-hexanoyl-ACP → 4-methyl-trans-hex-2-enoyl-ACP + H2O  (cytoplasm)

64. 4-methyl-trans-hex-2-enoyl-ACPNAD+ oxidoreductase (A-specific), EC 1.3.1.9
   4-methyl-trans-hex-2-enoyl-ACP + H+ + NADH → 4-methyl-hexanoyl-ACP + NAD+  (cytoplasm)
   Genes: Haemophilus_influenzae_PittEE__.RAST.CDS.677

65. 4-methyl-hexanoyl-ACPmalonyl-[acyl-carrier-protein] C-acyltransferase (decarboxylating), EC 2.3.1.41
   4-methyl-hexanoyl-ACP + H+ + Malonyl-[acyl-carrier protein] → 6-methyl-3-oxo-octanoyl-ACP + acyl carrier protein + CO2  (cytoplasm)
   Genes: unknown gene and Haemophilus_influenzae_PittEE__.RAST.CDS.501

66. 6-methyl-3-oxo-octanoyl-ACPNADP+ oxidoreductase, EC 1.1.1.100
   6-methyl-3-oxo-octanoyl-ACP + H+ + NADPH ⇌ 6-methyl-3-hydroxy-octanoyl-ACP + NADP+  (cytoplasm)
   Genes: Haemophilus_influenzae_PittEE__.RAST.CDS.504

67. 6-methyl-3-hydroxy-octanoyl-ACP hydro-lyase, EC 4.2.1.59
   6-methyl-3-hydroxy-octanoyl-ACP → 6-methyl-trans-oct-2-enoyl-ACP + H2O  (cytoplasm)

68. 6-methyl-trans-oct-2-enoyl-ACPNAD+ oxidoreductase (A-specific), EC 1.3.1.9
   6-methyl-trans-oct-2-enoyl-ACP + H+ + NADH → 6-methyl-octanoyl-ACP + NAD+  (cytoplasm)
   Genes: Haemophilus_influenzae_PittEE__.RAST.CDS.677

69. 6-methyl-octanoyl-ACPmalonyl-[acyl-carrier-protein] C-acyltransferase (decarboxylating), EC 2.3.1.41
   6-methyl-octanoyl-ACP + H+ + Malonyl-[acyl-carrier protein] → 8-methyl-3-oxo-decanoyl-ACP + acyl carrier protein + CO2  (cytoplasm)
   Genes: Haemophilus_influenzae_PittEE__.RAST.CDS.501 and unknown gene

70. 8-methyl-3-oxo-decanoyl-ACPNADP+ oxidoreductase, EC 1.1.1.100
   8-methyl-3-oxo-decanoyl-ACP + H+ + NADPH ⇌ 8-methyl-3-hydroxy-decanoyl-ACP + NADP+  (cytoplasm)
   Genes: Haemophilus_influenzae_PittEE__.RAST.CDS.504

71. 8-methyl-3-hydroxy-decanoyl-ACP hydro-lyase, EC 4.2.1.59
   8-methyl-3-hydroxy-decanoyl-ACP → 8-methyl-trans-dec-2-enoyl-ACP + H2O  (cytoplasm)

72. 8-methyl-trans-dec-2-enoyl-ACPNAD+ oxidoreductase (A-specific), EC 1.3.1.9
   8-methyl-trans-dec-2-enoyl-ACP + H+ + NADH → 8-methyl-decanoyl-ACP + NAD+  (cytoplasm)
   Genes: Haemophilus_influenzae_PittEE__.RAST.CDS.677

73. 8-methyl-decanoyl-ACPmalonyl-[acyl-carrier-protein] C-acyltransferase (decarboxylating), EC 2.3.1.41
   8-methyl-decanoyl-ACP + H+ + Malonyl-[acyl-carrier protein] → 10-methyl-3-oxo-dodecanoyl-ACP + acyl carrier protein + CO2  (cytoplasm)
   Genes: Haemophilus_influenzae_PittEE__.RAST.CDS.501 and unknown gene

74. 10-methyl-3-oxo-dodecanoyl-ACPNADP+ oxidoreductase, EC 1.1.1.100
   10-methyl-3-oxo-dodecanoyl-ACP + H+ + NADPH ⇌ 10-methyl-3-hydroxy-dodecanoyl-ACP + NADP+  (cytoplasm)
   Genes: Haemophilus_influenzae_PittEE__.RAST.CDS.504

75. 10-methyl-3-hydroxy-dodecanoyl-ACP hydro-lyase, EC 4.2.1.59
   10-methyl-3-hydroxy-dodecanoyl-ACP → 10-methyl-trans-dodec-2-enoyl-ACP + H2O  (cytoplasm)

76. 10-methyl-trans-dodec-2-enoyl-ACPNAD+ oxidoreductase (A-specific), EC 1.3.1.9
   10-methyl-trans-dodec-2-enoyl-ACP + H+ + NADH → 10-methyl-dodecanoyl-ACP + NAD+  (cytoplasm)
   Genes: Haemophilus_influenzae_PittEE__.RAST.CDS.677

77. 4-methyl-pentanoyl-ACPmalonyl-[acyl-carrier-protein] C-acyltransferase (decarboxylating), EC 2.3.1.41
   4-methyl-pentanoyl-ACP + H+ + Malonyl-[acyl-carrier protein] → 6-methyl-3-oxo-heptanoyl-ACP + acyl carrier protein + CO2  (cytoplasm)
   Genes: unknown gene and Haemophilus_influenzae_PittEE__.RAST.CDS.501

78. 6-methyl-3-oxo-heptanoyl-ACPNADP+ oxidoreductase, EC 1.1.1.100
   6-methyl-3-oxo-heptanoyl-ACP + H+ + NADPH ⇌ 6-methyl-3-hydroxy-heptanoyl-ACP + NADP+  (cytoplasm)
   Genes: Haemophilus_influenzae_PittEE__.RAST.CDS.504

79. 3-oxoacyl-[acyl-carrier-protein] synthase (n-C6:0), EC 2.3.1.41
   Butyryl-ACP (n-C4:0ACP) + H+ + Malonyl-[acyl-carrier protein] → 3-Oxohexanoyl-[acyl-carrier protein] + acyl carrier protein + CO2  (cytoplasm)
   Genes: (unknown gene and Haemophilus_influenzae_PittEE__.RAST.CDS.501) or Haemophilus_influenzae_PittEE__.RAST.CDS.1059

80. 3-oxoacyl-[acyl-carrier-protein] reductase (n-C6:0), EC 1.1.1.100
   3-Oxohexanoyl-[acyl-carrier protein] + H+ + NADPH ⇌ (R)-3-Hydroxyhexanoyl-[acyl-carrier protein] + NADP+  (cytoplasm)
   Genes: Haemophilus_influenzae_PittEE__.RAST.CDS.504

81. 3-hydroxyacyl-[acyl-carrier-protein] dehydratase (n-C6:0), EC 4.2.1.59
   (R)-3-Hydroxyhexanoyl-[acyl-carrier protein] → H2O + trans-Hex-2-enoyl-[acyl-carrier protein]  (cytoplasm)

82. enoyl-[acyl-carrier-protein] reductase (NADH) (n-C6:0), EC 1.3.1.9
   H+ + NADH + trans-Hex-2-enoyl-[acyl-carrier protein] → Hexanoyl-ACP (n-C6:0ACP) + NAD+  (cytoplasm)
   Genes: Haemophilus_influenzae_PittEE__.RAST.CDS.677

83. 3-oxoacyl-[acyl-carrier-protein] synthase (n-C8:0), EC 2.3.1.41
   H+ + Hexanoyl-ACP (n-C6:0ACP) + Malonyl-[acyl-carrier protein] → 3-Oxooctanoyl-[acyl-carrier protein] + acyl carrier protein + CO2  (cytoplasm)
   Genes: (unknown gene and Haemophilus_influenzae_PittEE__.RAST.CDS.501) or Haemophilus_influenzae_PittEE__.RAST.CDS.1059

84. 3-oxoacyl-[acyl-carrier-protein] reductase (n-C8:0), EC 1.1.1.100
   3-Oxooctanoyl-[acyl-carrier protein] + H+ + NADPH ⇌ (R)-3-Hydroxyoctanoyl-[acyl-carrier protein] + NADP+  (cytoplasm)
   Genes: Haemophilus_influenzae_PittEE__.RAST.CDS.504

85. 3-hydroxyacyl-[acyl-carrier-protein] dehydratase (n-C8:0), EC 4.2.1.59
   (R)-3-Hydroxyoctanoyl-[acyl-carrier protein] → H2O + trans-Oct-2-enoyl-[acyl-carrier protein]  (cytoplasm)

86. enoyl-[acyl-carrier-protein] reductase (NADH) (n-C8:0), EC 1.3.1.9
   H+ + NADH + trans-Oct-2-enoyl-[acyl-carrier protein] → NAD+ + Octanoyl-ACP (n-C8:0ACP)  (cytoplasm)
   Genes: Haemophilus_influenzae_PittEE__.RAST.CDS.677

87. 6-methyl-heptanoyl-ACPmalonyl-[acyl-carrier-protein] C-acyltransferase (decarboxylating), EC 2.3.1.41
   6-methyl-heptanoyl-ACP + H+ + Malonyl-[acyl-carrier protein] → 8-methyl-3-oxo-nonanoyl-ACP + acyl carrier protein + CO2  (cytoplasm)
   Genes: Haemophilus_influenzae_PittEE__.RAST.CDS.501 and unknown gene

88. 8-methyl-3-oxo-nonanoyl-ACPNADP+ oxidoreductase, EC 1.1.1.100
   8-methyl-3-oxo-nonanoyl-ACP + H+ + NADPH ⇌ 8-methyl-3-hydroxy-nonanoyl-ACP + NADP+  (cytoplasm)
   Genes: Haemophilus_influenzae_PittEE__.RAST.CDS.504

89. 8-methyl-nonanoyl-ACPmalonyl-[acyl-carrier-protein] C-acyltransferase (decarboxylating), EC 2.3.1.41
   8-methyl-nonanoyl-ACP + H+ + Malonyl-[acyl-carrier protein] → 10-methyl-3-oxo-undecanoyl-ACP + acyl carrier protein + CO2  (cytoplasm)
   Genes: Haemophilus_influenzae_PittEE__.RAST.CDS.501 and unknown gene

90. 10-methyl-3-oxo-undecanoyl-ACPNADP+ oxidoreductase, EC 1.1.1.100
   10-methyl-3-oxo-undecanoyl-ACP + H+ + NADPH ⇌ 10-methyl-3-hydroxy-undecanoyl-ACP + NADP+  (cytoplasm)
   Genes: Haemophilus_influenzae_PittEE__.RAST.CDS.504

91. beta-ketoacyl-ACP synthase, EC 2.3.1.41
   Acetyl-ACP + H+ + Malonyl-[acyl-carrier protein] → acyl carrier protein + Acetoacetyl-ACP + CO2  (cytoplasm)
   Genes: (unknown gene and Haemophilus_influenzae_PittEE__.RAST.CDS.501) or Haemophilus_influenzae_PittEE__.RAST.CDS.1059

92. 3-oxoacyl-[acyl-carrier-protein] reductase (n-C4:0), EC 1.1.1.100
   Acetoacetyl-ACP + H+ + NADPH ⇌ (3R)-3-Hydroxyacyl-[acyl-carrier protein] + NADP+  (cytoplasm)
   Genes: Haemophilus_influenzae_PittEE__.RAST.CDS.504

93. 3-hydroxyacyl-[acyl-carrier-protein] dehydratase (n-C4:0), EC 4.2.1.59
   (3R)-3-Hydroxyacyl-[acyl-carrier protein] → But-2-enoyl-[acyl-carrier protein] + H2O  (cytoplasm)

94. enoyl-[acyl-carrier-protein] reductase (NADH) (n-C4:0), EC 1.3.1.9
   But-2-enoyl-[acyl-carrier protein] + H+ + NADH → Butyryl-ACP (n-C4:0ACP) + NAD+  (cytoplasm)
   Genes: Haemophilus_influenzae_PittEE__.RAST.CDS.677

95. 12-methyl-trans-tridec-2-enoyl-ACPNAD+ oxidoreductase (A-specific), EC 1.3.1.9
   12-methyl-trans-tridec-2-enoyl-ACP + H+ + NADH → 12-methyl-tridecanoyl-ACP + NAD+  (cytoplasm)
   Genes: Haemophilus_influenzae_PittEE__.RAST.CDS.677

96. 14-methyl-trans-pentadec-2-enoyl-ACPNAD+ oxidoreductase (A-specific), EC 1.3.1.9
   14-methyl-trans-pentadec-2-enoyl-ACP + H+ + NADH → 14-methyl-pentadecanoyl-ACP + NAD+  (cytoplasm)
   Genes: Haemophilus_influenzae_PittEE__.RAST.CDS.677

97. 4-methyl-trans-pent-2-enoyl-ACPNAD+ oxidoreductase (A-specific), EC 1.3.1.9
   4-methyl-trans-pent-2-enoyl-ACP + H+ + NADH → 4-methyl-pentanoyl-ACP + NAD+  (cytoplasm)
   Genes: Haemophilus_influenzae_PittEE__.RAST.CDS.677

98. 6-methyl-trans-hept-2-enoyl-ACPNAD+ oxidoreductase (A-specific), EC 1.3.1.9
   6-methyl-trans-hept-2-enoyl-ACP + H+ + NADH → 6-methyl-heptanoyl-ACP + NAD+  (cytoplasm)
   Genes: Haemophilus_influenzae_PittEE__.RAST.CDS.677

99. 8-methyl-trans-non-2-enoyl-ACPNAD+ oxidoreductase (A-specific), EC 1.3.1.9
   8-methyl-trans-non-2-enoyl-ACP + H+ + NADH → 8-methyl-nonanoyl-ACP + NAD+  (cytoplasm)
   Genes: Haemophilus_influenzae_PittEE__.RAST.CDS.677

100. Fatty-Acid- Coenzyme A Ligase (Tetradecanoate), EC 6.2.1.3
   ATP + CoA + tetradecanoate (n-C14:0) → AMP + Diphosphate + Tetradecanoyl-CoA (n-C14:0CoA)  (cytoplasm)
   Genes: Haemophilus_influenzae_PittEE__.RAST.CDS.208 or Haemophilus_influenzae_PittEE__.RAST.CDS.664

101. C160 Fatty Acid Activation, EC 6.2.1.3
   ATP + CoA + Hexadecanoate (n-C16:0) → AMP + Palmitoyl-CoA (n-C16:0CoA) + Diphosphate  (cytoplasm)
   Genes: Haemophilus_influenzae_PittEE__.RAST.CDS.208 or Haemophilus_influenzae_PittEE__.RAST.CDS.664

102. Fatty-Acid- Coenzyme A Ligase (Hexadecenoate)
   ATP + CoA + Hexadecenoate (n-C16:1) ⇌ AMP + Hexadecenoyl-CoA (n-C16:1CoA) + Diphosphate  (cytoplasm)
   Genes: Haemophilus_influenzae_PittEE__.RAST.CDS.664 or Haemophilus_influenzae_PittEE__.RAST.CDS.208

103. C180 Fatty Acid Activation, EC 6.2.1.3
   ATP + CoA + octadecanoate (n-C18:0) → AMP + Diphosphate + Stearoyl-CoA (n-C18:0CoA)  (cytoplasm)
   Genes: Haemophilus_influenzae_PittEE__.RAST.CDS.208 or Haemophilus_influenzae_PittEE__.RAST.CDS.664

104. C181 Fatty Acid Activation, EC 6.2.1.3
   ATP + CoA + octadecenoate (n-C18:1) → AMP + Octadecenoyl-CoA (n-C18:1CoA) + Diphosphate  (cytoplasm)
   Genes: Haemophilus_influenzae_PittEE__.RAST.CDS.664 or Haemophilus_influenzae_PittEE__.RAST.CDS.208

105. fatty-acid--CoA ligase (ANTEISO15), EC 6.2.1.3
   ATP + CoA + Fatty acid (Anteiso-C15:0) ⇌ fa4coa,Anteiso-C15:0 CoA Anteisopentadecanoyl-CoA + AMP + Diphosphate  (cytoplasm)
   Genes: Haemophilus_influenzae_PittEE__.RAST.CDS.208 or Haemophilus_influenzae_PittEE__.RAST.CDS.664

106. fatty-acid--CoA ligase (ANTEISO17), EC 6.2.1.3
   ATP + CoA + Fatty acid (Anteiso-C17:0) ⇌ fa12coa,Anteiso-C17:0 CoA Anteisoheptadecanoyl-CoA + AMP + Diphosphate  (cytoplasm)
   Genes: Haemophilus_influenzae_PittEE__.RAST.CDS.208 or Haemophilus_influenzae_PittEE__.RAST.CDS.664

107. fatty-acid--CoA ligase (ISO14), EC 6.2.1.3
   ATP + CoA + Fatty acid (Iso-C14:0) ⇌ AMP + fa1coa,Iso-C14:0 CoA Isotetradecanoyl-CoA + Diphosphate  (cytoplasm)
   Genes: Haemophilus_influenzae_PittEE__.RAST.CDS.208 or Haemophilus_influenzae_PittEE__.RAST.CDS.664

108. fatty-acid--CoA ligase (ISO15), EC 6.2.1.3
   ATP + CoA + Fatty acid (Iso-C15:0) ⇌ AMP + fa3coa,Iso-C15:0 CoA Isopentadecanoyl-CoA + Diphosphate  (cytoplasm)
   Genes: Haemophilus_influenzae_PittEE__.RAST.CDS.208 or Haemophilus_influenzae_PittEE__.RAST.CDS.664

109. fatty-acid--CoA ligase (ISO16), EC 6.2.1.3
   ATP + CoA + Fatty acid (iso-C16:0) ⇌ AMP + fa6coa,Iso-C16:0 CoA Isohexadecanoyl-CoA + Diphosphate  (cytoplasm)
   Genes: Haemophilus_influenzae_PittEE__.RAST.CDS.208 or Haemophilus_influenzae_PittEE__.RAST.CDS.664

110. fatty-acid--CoA ligase (ISO17), EC 6.2.1.3
   ATP + CoA + Fatty acid (Iso-C17:0) ⇌ AMP + fa11coa, Iso-C17:0 CoA Isoheptadecanoyl-CoA + Diphosphate  (cytoplasm)
   Genes: Haemophilus_influenzae_PittEE__.RAST.CDS.208 or Haemophilus_influenzae_PittEE__.RAST.CDS.664

Subsystem: Fatty acid synthesis